De Novo Triacylglycerol Biosynthesis TG(8:0/17:0/i-21:0) (SMP0037267, PW038170)

Organism: Homo sapiens
Category: Metabolic

Reactions
1. NADH + Dihydroxyacetone phosphate + Hydrogen Ion => NAD + Glycerol 3-phosphate; catalysed by Glycerol-3-phosphate dehydrogenase [NAD(+)], cytoplasmic (GPD1)
2. Octanoyl-CoA + Glycerol 3-phosphate => Coenzyme A + LPA(8:0/0:0); catalysed by Glycerol-3-phosphate acyltransferase 1, mitochondrial (GPAM)
3. LPA(8:0/0:0) + Heptadecanoyl-CoA => Coenzyme A + PA(8:0/17:0); catalysed by 1-acyl-sn-glycerol-3-phosphate acyltransferase alpha (AGPAT1)
4. Water + PA(8:0/17:0) => Phosphate + DG(8:0/17:0/0:0); catalysed by Phosphatidate phosphatase LPIN1 (LPIN1)
5. Isoheneicosanoyl-CoA + DG(8:0/17:0/0:0) => Coenzyme A + TG(8:0/17:0/i-21:0); catalysed by Diacylglycerol O-acyltransferase 1 (DGAT1)

Linked pathways
Glycolysis via Dihydroxyacetone phosphate

Proteins
Glycerol-3-phosphate acyltransferase 1, mitochondrial (GPAM, Q9HCL2); Glycerol-3-phosphate dehydrogenase [NAD(+)], cytoplasmic (GPD1, P21695); 1-acyl-sn-glycerol-3-phosphate acyltransferase alpha (AGPAT1, Q99943); Diacylglycerol O-acyltransferase 1 (DGAT1, O75907); Phosphatidate phosphatase LPIN1 (LPIN1, Q14693)

Metabolites
Coenzyme A; DG(8:0/17:0/0:0); Dihydroxyacetone phosphate; Glycerol 3-phosphate; Heptadecanoyl-CoA; Hydrogen Ion; Isoheneicosanoyl-CoA; LPA(8:0/0:0); NAD; NADH; Octanoyl-CoA; PA(8:0/17:0); Phosphate; TG(8:0/17:0/i-21:0); Water

Description
A triglyceride (TG, triacylglycerol, TAG, or triacylglyceride) is an ester derived from glycerol and three fatty acids. Triglycerides are the main constituents of body fat in humans and other animals, as well as vegetable fat. They are also present in the blood to enable the bidirectional transference of adipose fat and blood glucose from the liver, and are a major component of human skin oils. (Wikipedia) De novo biosynthesis of triglycerides is also known as the phosphatidic acid pathway, and it is mainly associated with the liver and adipose tissue. All membrane-localized enzymes are coloured dark green in the image. First, dihydroxyacetone phosphate (or glycerone phosphate) from glycolysis is used by the cytosolic enzyme glycerol-3-phosphate dehydrogenase [NAD(+)] to synthesize sn-glycerol 3-phosphate. Second, the mitochondrial outer membrane enzyme glycerol-3-phosphate acyltransferase esterifies an acyl-group to the sn-1 position of sn-glycerol 3-phosphate to form 1-acyl-sn-glycerol 3-phosphate (lysophosphatidic acid or LPA). The next three steps are localized to the endoplasmic reticulum membrane. The enzyme 1-acyl-sn-glycerol-3-phosphate acyltransferase converts LPA into phosphatidic acid (1,2-diacyl-sn-glycerol 3-phosphate) by esterifying an acyl-group to the sn-2 position of the glycerol backbone. Next, magnesium-dependent phosphatidate phosphatase catalyzes the conversion of phosphatidic acid into diacylglycerol. Last, the enzyme diacylglycerol O-acyltransferase synthesizes triacylglycerol from diacylglycerol and a fatty acyl-CoA.

References
PMID 18238778, PMID 21873652, PMID 16214399, PMID 8944226, PMID 24549054, PMID 7772607, PMID 14702039, PMID 17974005